Pathway: Galactose metabolism - Streptomyces sp. F41
KEGG pathway stfi00052
Organism: Streptomyces sp. F41 (Prokaryotes > Bacteria > Actinomycetota > Streptomyces)
Projected from a reference pathway through KEGG orthologs, so not all of it need apply to this organism.
Only part of this genome's gene assignments is listed here.
Class: Metabolism > Carbohydrate metabolism

## Reactions
- alpha-D-Galactose => alpha-D-Galactose 1-phosphate. ATP + alpha-D-Galactose <=> ADP + alpha-D-Galactose 1-phosphate (R01092, EC 2.7.1.6). Catalysed by galactokinase: galK (WID27_23300).
- D-Glucose 1-phosphate <=> alpha-D-Glucose 6-phosphate (R00959, EC 5.4.2.2). Catalysed by phosphoglucomutase: pgm (WID27_35035).

## Modules complete in this genome
- UDP-Gal biosynthesis, Gal => UDP-Gal (M00554)
